Lactobacillus_SEED_model (zimmmermann-kogadeeva-group/GEMsembler): Glycolysis / Gluconeogenesis
Organism: Lactiplantibacillus plantarum WCFS1
22 reactions and 44 genes.
The model file names no subsystems; reactions are grouped by the subsystem or pathway that their identifiers have in BiGG, VMH, KEGG or MetaCyc, so a group may be only a fragment of its pathway.

1. ATP oxaloacetate carboxy lyase transphosphorylatingphosphoenolpyruvate forming (rxn00247_c0), EC 4.1.1.49
   ATP + Oxaloacetate → ADP + CO2 + Phosphoenolpyruvate  (cytosol_0)
   Genes: lp_3418

2. ITP oxaloacetate carboxy lyase adding ITP phosphoenolpyruvate forming (rxn00519_c0), EC 4.1.1.32
   Oxaloacetate + ITP ⇌ CO2 + Phosphoenolpyruvate + IDP  (cytosol_0)
   Genes: lp_1614

3. ATP pyruvate 2 O phosphotransferase (rxn00148_c0), EC 2.7.1.40
   ATP + Pyruvate ⇌ ADP + Phosphoenolpyruvate + H+  (cytosol_0)
   Genes: lp_1897

4. 2 phospho D glycerate hydro lyase phosphoenolpyruvate forming (rxn00459_c0), EC 4.2.1.11
   2-Phospho-D-glycerate ⇌ H2O + Phosphoenolpyruvate  (cytosol_0)
   Genes: lp_1920 or lp_0792

5. Salicin 6-phosphate glucohydrolase (rxn03482_c0), EC 3.2.1.86
   H2O + Salicin-6P → beta-D-Glucose 6-phosphate + Saligenin  (cytosol_0)
   Genes: (lp_3525 or lp_3512 or lp_3011 or lp_2778 or lp_0906 or lp_0440 or lp_3526 or lp_1401 or lp_2777 or lp_3132) or (lp_3512 or lp_3525 or lp_3132 or lp_2777 or lp_1401 or lp_3526 or lp_0440 or lp_0906 or lp_2778 or lp_3011)

6. beta-D-Glucose 6-phosphate ketol-isomerase (rxn02380_c0), EC 5.3.1.9
   beta-D-Glucose 6-phosphate ⇌ D-fructose-6-phosphate  (cytosol_0)
   Genes: lp_2502

7. ATP beta D glucose 6 phosphotransferase (rxn01169_c0), EC 2.7.1.1, 2.7.1.2
   ATP + beta-D-Glucose ⇌ ADP + H+ + beta-D-Glucose 6-phosphate  (cytosol_0)
   Genes: lp_1573

8. alpha-D-Glucose 6-phosphate ketol-isomerase (rxn01977_c0), EC 5.1.3.15, 5.3.1.9
   D-glucose-6-phosphate ⇌ beta-D-Glucose 6-phosphate  (cytosol_0)
   Genes: lp_2502

9. D-Glyceraldehyde-3-phosphate:NAD+ oxidoreductase(phosphorylating) (rxn00781_c0), EC 1.2.1.12, 1.2.1.59
   NAD + Phosphate + Glyceraldehyde3-phosphate ⇌ NADH + H+ + 1,3-Bisphospho-D-glycerate  (cytosol_0)
   Genes: lp_0789

10. ATP:3-phospho-D-glycerate 1-phosphotransferase (rxn01100_c0), EC 2.7.2.3
   ATP + 3-Phosphoglycerate ⇌ ADP + 1,3-Bisphospho-D-glycerate  (cytosol_0)
   Genes: lp_0790

11. GTP oxaloacetate carboxy lyase adding GTPphosphoenolpyruvate forming (rxn00305_c0), EC 4.1.1.32
   Oxaloacetate + GTP → CO2 + GDP + Phosphoenolpyruvate  (cytosol_0)
   Genes: lp_1614

12. (S)-Lactate:NAD+ oxidoreductase (rxn00499_c0), EC 1.1.1.27
   NAD + L-Lactate ⇌ NADH + Pyruvate + H+  (cytosol_0)
   Genes: (lp_0350 or lp_0537 or lp_1101 or lp_2150 or lp_2349 or lp_1245) or (lp_1101 or lp_0537 or lp_0350 or lp_1245 or lp_2150 or lp_2349)

13. pyruvate thiamin diphosphate acetaldehydetransferase decarboxylating (rxn00011_c0), EC 1.2.4.1, 2.2.1.6, 4.1.1.1
   Pyruvate + TPP + H+ → CO2 + 2-Hydroxyethyl-ThPP  (cytosol_0)
   Genes: lp_1005 or (lp_2154 and lp_2153)

14. 2-(alpha-Hydroxyethyl)thiamine diphosphate:lipoamide (rxn02342_c0), EC 1.2.4.1
   Lipoamide + 2-Hydroxyethyl-ThPP ⇌ TPP + S-Acetyldihydrolipoamide  (cytosol_0)
   Genes: lp_2154 and lp_2153

15. acetyl-CoA:enzyme N6-(dihydrolipoyl)lysine S-acetyltransferase (rxn01871_c0), EC 2.3.1.12
   Acetyl-CoA + Dihydrolipoamide ⇌ CoA + S-Acetyldihydrolipoamide  (cytosol_0)
   Genes: lp_2152

16. D glyceraldehyde 3 phosphate aldose ketose isomerase (rxn00747_c0), EC 5.3.1.1
   Glyceraldehyde3-phosphate ⇌ Glycerone-phosphate  (cytosol_0)
   Genes: lp_0791

17. Arbutin 6-phosphate glucohydrolase (rxn03481_c0), EC 3.2.1.86
   H2O + Arbutin-6P → Quinol + beta-D-Glucose 6-phosphate  (cytosol_0)
   Genes: (lp_3526 or lp_3132 or lp_2777 or lp_1401 or lp_3011 or lp_0440 or lp_0906 or lp_2778 or lp_3525 or lp_3512) or (lp_3011 or lp_2778 or lp_0906 or lp_0440 or lp_3526 or lp_1401 or lp_3132 or lp_2777 or lp_3525 or lp_3512)

18. 2-Phospho-D-glycerate 2,3-phosphomutase (rxn01106_c0), EC 5.4.2.1, 5.4.2.11, 5.4.2.12
   2-Phospho-D-glycerate ⇌ 3-Phosphoglycerate  (cytosol_0)
   Genes: lp_3170 or lp_0597

19. Ethanol:NAD+ oxidoreductase (rxn00543_c0), EC 1.1.1.1, 1.1.1.71
   NAD + Ethanol ⇌ NADH + H+ + Acetaldehyde  (cytosol_0)
   Genes: (lp_2873 or lp_0329 or lp_3662 or lp_1665 or lp_3054) or (lp_3662 or lp_2873 or lp_0329 or lp_1665 or lp_3054)

20. Acetaldehyde:NAD+ oxidoreductase (rxn00506_c0), EC 1.2.1.3, 1.2.1.5
   H2O + NAD + Acetaldehyde → NADH + Acetate + 2 H+  (cytosol_0)
   Genes: lp_0047

21. alpha-D-Glucose 1-phosphate 1,6-phosphomutase (rxn00704_c0), EC 5.4.2.2, 5.4.2.5
   Glucose-1-phosphate ⇌ D-glucose-6-phosphate  (cytosol_0)
   Genes: lp_0764 or (lp_0066 or lp_0027)

22. D glucose 1 epimerase (rxn01171_c0), EC 5.1.3.3
   D-Glucose ⇌ beta-D-Glucose  (cytosol_0)
   Genes: lp_1731 or lp_3487 or lp_0826